One subsystem of 2702.476 (emmamglass/bacterialvaginosis_interactions), a genome-scale metabolic model of Gardnerella vaginalis: 14 reactions and 12 genes.
The model file names no subsystems; reactions are grouped by the subsystem or pathway that their identifiers have in BiGG, VMH, KEGG or MetaCyc, so a group may be only a fragment of its pathway.
Identifiers like vei:Veis_0353 are KEGG genes, often of other species, which seem to stand in for this genome's matching genes.

1. 4-Guanidinobutanamide amidohydrolase, EC 3.5.1.4
   4-Guanidinobutanamide + H2O => 4-Guanidinobutanoate + NH3  (cytosol)
   Genes: vei:Veis_0353 or lagg:B0E33_10030

2. rxn05124, EC 1.4.3.-, 1.4.3.M3
   O2 + gamma-L-Glutamylputrescine + H2O => gamma-glutamyl-gamma-butyraldehyde + H2O2 + NH3  (cytosol)
   Genes: bac:BamMC406_5161

3. L-Ornithine Ammonia-Lyase (Cyclizing; L-Proline-Forming), EC 4.3.1.12
   Ornithine => L-Proline + NH3  (cytosol)
   Genes: car:cauri_1343

4. Proline Racemase, EC 5.1.1.4
   L-Proline => D-Proline  (cytosol)
   Genes: hdi:HDIA_0807

5. 1-pyrroline-5-carboxylate reductase, EC 1.5.1.2
   NADP + L-Proline <=> 1-Pyrroline-5-carboxylate + NADPH + 2 H+  (cytosol)
   Genes: gvh:HMPREF9231_0861

6. 1-pyrroline-5-carboxylate reductase, EC 1.5.1.2
   NAD + L-Proline <=> NADH + 2 H+ + 1-Pyrroline-5-carboxylate  (cytosol)
   Genes: gvh:HMPREF9231_0861

7. Carbamoyl-phosphate:L-ornithine carbamoyltransferase, EC 2.1.3.3
   Ornithine + Carbamoylphosphate => Citrulline + Phosphate + H+  (cytosol)
   Genes: stq:Spith_0607

8. Acetyl-Coa:Putrescine N-Acetyltransferase, EC 2.3.1.57
   Putrescine + Acetyl-CoA => N-Acetylputrescine + CoA + H+  (cytosol)
   Genes: frf:LO80_03075

9. L-erythro-4-Hydroxyglutamate:2-oxoglutarate aminotransferase, EC 2.6.1.1, 2.6.1.23
   (2S,4R)-2-amino-4-hydroxypentanedioate + 2-Oxoglutarate <=> (2R)-2-hydroxy-4-oxopentanedioate + L-Glutamate  (cytosol)
   Genes: gvg:HMPREF0421_20325

10. Amino-Acid N-Acetyltransferase, EC 2.3.1.1
   Acetyl-CoA + L-Glutamate => N-Acetyl-L-glutamate + CoA + H+  (cytosol)
   Genes: cig:E7741_00380

11. ATP-L-glutamate 5-phosphotransferase, EC 2.7.2.11
   ATP + L-Glutamate <=> ADP + L-Glutamyl 5-phosphate  (cytosol)
   Genes: gvh:HMPREF9231_1231

12. Glutamate-5-Semialdehyde Dehydrogenase, Glyoxysome, EC 1.2.1.41
   L-Glutamyl 5-phosphate + NADPH + H+ => L-Glutamate5-semialdehyde + NADP + Phosphate  (cytosol)
   Genes: gvg:HMPREF0421_20864

13. HPROa, EC 1.5.1.2
   trans-4-Hydroxy-L-proline + NAD <=> 3-Hydroxy-L-1-pyrroline-5-carboxylate + NADH + 2 H+  (cytosol)
   Genes: gvh:HMPREF9231_0861

14. L-hydroxyproline dehydrogenase (NADP), EC 1.5.1.2
   NADP + trans-4-Hydroxy-L-proline <=> NADPH + 2 H+ + 3-Hydroxy-L-1-pyrroline-5-carboxylate  (cytosol)
   Genes: gvh:HMPREF9231_0861

Subsystem: Arginine and proline metabolism